Pentose phosphate pathway in Lactobacillus crispatus
Subsystem of Lactobacillus crispatus strain VMC7 (Tjmoutinho/Lactobacillus), a genome-scale metabolic model of Lactobacillus crispatus. It holds 15 reactions and 16 genes.
The model file names no subsystems; reactions are grouped by the subsystem or pathway that their identifiers have in BiGG, VMH, KEGG or MetaCyc, so a group may be only a fragment of its pathway.

1. ATP:D-ribose 5-phosphotransferase, EC 2.7.1.15
   ATP + D-Ribose <-> ADP + H+ + ribose-5-phosphate  (cytosol)
   Genes: 47770__SBML_DOT SBML_DOT__peg_._2182

2. ATP:D-ribose-5-phosphate diphosphotransferase, EC 2.7.6.1
   ATP + ribose-5-phosphate <-> AMP + H+ + PRPP  (cytosol)
   Genes: 47770__SBML_DOT SBML_DOT__peg_._395 or 47770__SBML_DOT SBML_DOT__peg_._991

3. D-Ribose 1,5-phosphomutase, EC 5.4.2.2, 5.4.2.7
   Ribose 1-phosphate <-> ribose-5-phosphate  (cytosol)
   Genes: 47770__SBML_DOT SBML_DOT__peg_._1526

4. ATP:2-dehydro-3-deoxy-D-gluconate 6-phosphotransferase, EC 2.7.1.178, 2.7.1.45
   ATP + 2-keto-3-deoxygluconate <-> ADP + H+ + 2-Keto-3-deoxy-6-phosphogluconate  (cytosol)
   Genes: 47770__SBML_DOT SBML_DOT__peg_._1517

5. 2-dehydro-3-deoxy-D-gluconate-6-phosphate D-glyceraldehyde-3-phosphate-lyase, EC 4.1.2.-, 4.1.2.14
   2-Keto-3-deoxy-6-phosphogluconate <-> Pyruvate + Glyceraldehyde3-phosphate  (cytosol)
   Genes: 47770__SBML_DOT SBML_DOT__peg_._1789 and 47770__SBML_DOT SBML_DOT__peg_._1789

6. Sedoheptulose-7-phosphate:D-glyceraldehyde-3-phosphate glycolaldehyde transferase, EC 2.2.1.1
   Glyceraldehyde3-phosphate + Sedoheptulose7-phosphate -> ribose-5-phosphate + D-Xylulose5-phosphate  (cytosol)

7. D-Ribulose-5-phosphate 3-epimerase, EC 5.1.3.1
   D-Ribulose5-phosphate <-> D-Xylulose5-phosphate  (cytosol)
   Genes: 47770__SBML_DOT SBML_DOT__peg_._854

8. D-Xylulose 5-phosphate D-glyceraldehyde-3-phosphate-lyase (adding phosphate; acetyl-phosphate-forming), EC 4.1.2.22, 4.1.2.9
   Phosphate + D-Xylulose5-phosphate -> H2O + Glyceraldehyde3-phosphate + Acetylphosphate  (cytosol)
   Genes: 47770__SBML_DOT SBML_DOT__peg_._2093 or 47770__SBML_DOT SBML_DOT__peg_._2190 or 47770__SBML_DOT SBML_DOT__peg_._984

9. ATP:(R)-glycerate 2-phosphotransferase, EC 2.7.1.-, 2.7.1.165, 2.7.1.31
   ATP + Glycerate <-> ADP + H+ + 2-Phospho-D-glycerate  (cytosol)
   Genes: 47770__SBML_DOT SBML_DOT__peg_._2205

10. Deoxyribokinase, EC 2.7.1.15
   ADP + H+ + deoxyribose-5-phosphate <-> ATP + Thyminose  (cytosol)
   Genes: 47770__SBML_DOT SBML_DOT__peg_._2182

11. ATP:D-Gluconate 6-phosphotransferase, EC 2.7.1.12
   ATP + GLCN <-> ADP + H+ + 6-Phospho-D-gluconate  (cytosol)
   Genes: 47770__SBML_DOT SBML_DOT__peg_._1684 or 47770__SBML_DOT SBML_DOT__peg_._1684

12. 6-Phospho-D-gluconate:NADP+ 2-oxidoreductase (decarboxylating), EC 1.1.1.351, 1.1.1.44
   NADP + 6-Phospho-D-gluconate -> NADPH + CO2 + D-Ribulose5-phosphate  (cytosol)
   Genes: 47770__SBML_DOT SBML_DOT__peg_._1335

13. D-ribose-5-phosphate aldose-ketose-isomerase, EC 5.3.1.6
   D-Ribulose5-phosphate -> ribose-5-phosphate  (cytosol)

14. beta-D-Glucose-6-phosphate:NADP+ 1-oxoreductase, EC 1.1.1.49
   NADP + beta-D-Glucose 6-phosphate <-> NADPH + H+ + 6-phospho-D-glucono-1-5-lactone  (cytosol)
   Genes: 47770__SBML_DOT SBML_DOT__peg_._2007

15. 6-Phospho-D-glucono-1,5-lactone lactonohydrolase, EC 3.1.1.31
   H2O + 6-phospho-D-glucono-1-5-lactone -> H+ + 6-Phospho-D-gluconate  (cytosol)
   Genes: 47770__SBML_DOT SBML_DOT__peg_._297